One subsystem of Path2Models BMID000000140597, a genome-scale metabolic model of Treponema pallidum (strain Nichols): 13 reactions and 9 genes.
The model assigns no subsystems; reactions are grouped by the KEGG pathway of their KEGG reaction, so a group may be only a fragment of its pathway. Arrows are two-way because the pipeline did not curate directions.

reaction | equation | compartment | EC | gene rule | PMID
acetyl-CoA:phosphate acetyltransferase | CoA + acetyl phosphate(2-) ⇌ acetyl-CoA(4-) + phosphate | intracellular | 2.3.1.8 | TP0094 | -
pyruvate:ferredoxin 2-oxidoreductase (CoA-acetylating) | H(+) + CO(2) + reduced ferredoxin + acetyl-CoA(4-) ⇌ CoA + oxidized ferredoxin + pyruvate | intracellular | 1.2.7.-, 1.2.7.1 | TP0939 | -
ATP:pyruvate,phosphate phosphotransferase | pyruvate + ATP + phosphate ⇌ H(+) + diphosphate(3-) + AMP + phosphoenolpyruvate | intracellular | 2.7.9.1 | TP0746 | -
GTP:oxaloacetate carboxy-lyase (adding GTP;phosphoenolpyruvate-forming) | H(+) + oxaloacetate + GTP ⇌ CO(2) + GDP(2-) + phosphoenolpyruvate | intracellular | 4.1.1.32 | TP0122 | -
ITP:oxaloacetate carboxy-lyase (adding ITP; phosphoenolpyruvate-forming) | H(+) + CO(2) + phosphoenolpyruvate + IDP ⇌ ITP(3-) + oxaloacetate | intracellular | 4.1.1.32, 4.1.1.49 | TP0122 | -
oxaloacetate carboxy-lyase (pyruvate-forming) | H(+) + oxaloacetate ⇌ CO(2) + pyruvate | intracellular | 1.1.1.38, 1.1.1.40, 4.1.1.-, 4.1.1.3 | TP0056 or TP0057 | -
ATP:oxaloacetate carboxy-lyase (transphosphorylating;phosphoenolpyruvate-forming) | CO(2) + ADP + phosphoenolpyruvate ⇌ ATP + oxaloacetate | intracellular | 4.1.1.49 | TP0122 | -
phosphate:oxaloacetate carboxy-lyase (adding phosphate;phosphoenolpyruvate-forming) | H(+) + oxaloacetate + phosphate ⇌ CO(2) + H2O + phosphoenolpyruvate | intracellular | 4.1.1.31 | TP0122 | -
ATP:pyruvate 2-O-phosphotransferase | pyruvate + ATP ⇌ H(+) + ADP + phosphoenolpyruvate | intracellular | 2.7.1.40 | TP1010 | -
Pyruvate:carbon-dioxide ligase (ADP-forming) | pyruvate + ATP + bicarbonate ⇌ H(+) + oxaloacetate + ADP + phosphate | intracellular | 6.4.1.1 | TP0056 or TP0057 | -
(R)-Lactate:NAD+ oxidoreductase | H(+) + NADH(2-) + pyruvate ⇌ (R)-lactate + NAD(+) | intracellular | 1.1.1.28 | TP0037 | -
diphosphate:acetate phosphotransferase | acetyl phosphate(2-) + phosphate ⇌ diphosphate(3-) + acetate | intracellular | 2.7.2.12 | TP0476 | -
ATP:acetate phosphotransferase | acetyl phosphate(2-) + ADP ⇌ acetate + ATP | intracellular | 2.7.2.1, 2.7.2.15 | TP0476 | -

Subsystem: Pyruvate metabolism